Biotin metabolism in Actinobacillus pleuropneumoniae serovar 5b str. L20
Subsystem of Actinobacillus pleuropneumoniae L20 (Tharos-ux/miscoto_tp), a genome-scale metabolic model of Actinobacillus pleuropneumoniae serovar 5b str. L20. It holds 9 reactions and 11 genes.

1. 8-amino-7-oxononanoate synthase (AOXSr), EC 2.3.1.47
   H+ + L-alanine + Pimeloyl-CoA <=> CoA + CO2 + 8-Amino-7-oxononanoate  (cytosol)
   Genes: g.1403.peg.2122

2. adenosylmethionine-8-amino-7-oxononanoate transaminase (AMAOTr), EC 2.6.1.62
   S-Adenosyl-L-methionine + 8-Amino-7-oxononanoate <=> S-Adenosyl-4-methylthio-2-oxobutanoate + 7,8-Diaminononanoate  (cytosol)
   Genes: 416269.5.peg.903

3. dethiobiotin synthase (DBTS), EC 6.3.3.3
   ATP + CO2 + 7,8-Diaminononanoate => 3 H+ + ADP + phosphate + Dethiobiotin  (cytosol)
   Genes: 416269.5.peg.587 or 416269.5.peg.899

4. Biotin synthase (BTS4), EC 2.8.1.6
   S-Adenosyl-L-methionine + Dethiobiotin + Sulfur => H+ + 5-Deoxyadenosine + Biotin + L-methionine  (cytosol)
   Genes: 416269.5.peg.117

5. 8-amino-7-oxononanoate synthase (pimeloyl-ACP) (AOXSr2), EC 2.3.1.47
   H+ + L-alanine + Pimeloyl-ACP <=> acyl carrier protein + CO2 + 8-Amino-7-oxononanoate  (cytosol)
   Genes: 416269.5.peg.902

6. biotin-carboxyl-carrier-protein:carbon-dioxide ligase (ADP-forming) (BTNCLi)
   ATP + Holocarboxylase (biotin covalent bound to Lys residue of apoC) + Bicarbonate => H+ + ADP + phosphate + Carboxybiotin-carboxyl-carrier protein  (cytosol)
   Genes: g.1403.peg.1864 and g.1403.peg.1408

7. biotinidase (biotin) (BTND1), EC 3.5.1.12
   H2O + Biocytin => L-lysinium(1+) + Biotin  (cytosol)
   Genes: g.1403.peg.697

8. Enoyl-ACP-reductase (FabI) (EACPR2)
   H+ + NADPH + Enoylpimeloyl-ACP methyl ester => NADP+ + Pimeloyl-ACP methyl ester  (cytosol)
   Genes: 416269.5.peg.900

9. Cleavage of ester from pimeloyl-ACP methyl ester (BioH) (PMACPME), EC 3.1.1.85
   H2O + Pimeloyl-ACP methyl ester => H+ + Pimeloyl-ACP + methanol  (cytosol)
   Genes: 416269.5.peg.901